EaedisUSNM41457 (maureencarey/paradigm): Purine and Pyrimidine Biosynthesis
Organism: an organism or community that the file does not name
4 reactions and 3 genes.
The model file names no subsystems; reactions are grouped by the subsystem or pathway that their identifiers have in BiGG, VMH, KEGG or MetaCyc, so a group may be only a fragment of its pathway.

1. YUMP synthetase
   Alpha-D-Ribose 5-phosphate + Uracil → H2O + Pseudouridine 5 phosphate C9H11N2O9P  (cytoplasm)
   Genes: EDEG_00278-t26_1-p1 or EDEG_00571-t26_1-p1 or EDEG_02682-t26_1-p1

2. GMP reductase, EC 1.7.1.7
   GMP + 2 H+ + NADPH → IMP + NADP+ + Ammonium  (cytoplasm)

3. Adenylosuccinate synthase, EC 6.3.4.4
   L-Aspartate + GTP + IMP → N6-(1,2-Dicarboxyethyl)-AMP + GDP + 2 H+ + Phosphate  (cytoplasm)

4. Adenylsuccinate lyase, EC 4.3.2.2
   N6-(1,2-Dicarboxyethyl)-AMP ⇌ AMP + Fumarate  (cytoplasm)

Genes: EDEG_00278-t26_1-p1, EDEG_00571-t26_1-p1, EDEG_02682-t26_1-p1